Thiamine metabolism in Saccharomyces cerevisiae S288C
Subsystem of The Consensus Genome-Scale Metabolic Model of Yeast (hongzhonglu/digital_cell_course), a genome-scale metabolic model of Saccharomyces cerevisiae S288C. It holds 11 reactions and 7 genes.

1. thiamine diphosphokinase, EC 2.7.6.2
   ATP + thiamine => AMP + H+ + TDP  (cytoplasm)
   Genes: THI80 [YOR143C]

2. thiamine-diphosphate kinase, EC 2.7.6.2
   ATP + TDP => ADP + thiamine(1+) triphosphate(4-)  (cytoplasm)
   Genes: THI80 [YOR143C]

3. 4-amino-5-hydroxymethyl-2-methylpyrimidine synthetase
   5'-phosphoribosyl-5-aminoimidazole => 4-amino-5-hydroxymethyl-2-methylpyrimidine + glycolaldehyde + H+ + phosphate  (cytoplasm)
   Genes: THI5 [YFL058W]
   Note: model.S(601,2491) curated (PR #222)

4. hydroxymethylpyrimidine kinase (ATP), EC 2.7.1.49, 2.7.4.7
   4-amino-5-hydroxymethyl-2-methylpyrimidine + ATP => 4-amino-2-methyl-5-phosphomethylpyrimidine + ADP + H+  (cytoplasm)
   Genes: THI20 [YOL055C] or THI21 [YPL258C] or THI22 [YPR121W]

5. phosphomethylpyrimidine kinase, EC 2.7.1.49, 2.7.4.7
   4-amino-2-methyl-5-phosphomethylpyrimidine + ATP => 4-amino-2-methyl-5-diphosphomethylpyrimidine + ADP  (cytoplasm)
   Genes: THI20 [YOL055C] or THI21 [YPL258C] or THI22 [YPR121W]
   Evidence: PMID 10383756

6. thiamine-phosphate diphosphorylase, EC 2.5.1.3, 2.7.1.50
   4-amino-2-methyl-5-diphosphomethylpyrimidine + 4-methyl-5-(2-phosphonooxyethyl)thiazole + H+ => diphosphate + TMP  (cytoplasm)
   Genes: THI6 [YPL214C]

7. thiamine-phosphate kinase
   ATP + TMP => ADP + TDP  (cytoplasm)

8. thiaminase
   H2O + thiamine => 4-amino-5-hydroxymethyl-2-methylpyrimidine + 5-(2-hydroxyethyl)-4-methylthiazole + H+  (cytoplasm)

9. thiazole phosphate synthesis (ribose 5-phosphate)
   H+ + L-cysteine + L-glycine + O-acetyl-L-homoserine + ribose-5-phosphate => 4-methyl-5-(2-phosphonooxyethyl)thiazole + acetate + ammonium + carbon dioxide + gamma-aminobutyrate + 3 H2O + pyruvate  (cytoplasm)

10. thiazole phosphate synthesis (xylulose 5-phosphate)
   D-xylulose 5-phosphate + H+ + L-cysteine + L-glycine + O-acetyl-L-homoserine => 4-methyl-5-(2-phosphonooxyethyl)thiazole + acetate + ammonium + carbon dioxide + gamma-aminobutyrate + 3 H2O + pyruvate  (cytoplasm)

11. farnesyl diphosphatase, EC 3.1.7.6
   farnesyl diphosphate + H2O => diphosphate + farnesol  (cytoplasm)
   Genes: PHO8 [YDR481C]
   Note: New rxns from databases curation (PR #304)

Genes: THI20, THI21, THI22, THI80, THI6, THI5, PHO8